Gordonibacter_pamelaeae_7_10_1_bT_DSM_19378 (opencobra/cobratoolbox): Valine, leucine, and isoleucine metabolism
Organism: Gordonibacter pamelaeae
27 reactions and 11 genes.

- (S)-3-Hydroxyisobutyryl-CoA + H2O => 3-hydroxy-2-methylpropanoate + CoA + H+ in the cytosol. 3-hydroxyisobutyryl-CoA hydrolase (EC 3.1.2.4), no gene assigned.
- 3-hydroxy-2-methylpropanoate + NAD+ => H+ + (S)-Methylmalonate semialdehyde + NADH in the cytosol. 3-hydroxyisobutyrate dehydrogenase (EC 1.1.1.35), no gene assigned.
- CoA + (S)-Methylmalonate semialdehyde + NAD+ => CO2 + NADH + Propanoyl-CoA in the cytosol. (S)-Methylmalonate semialdehyde:NAD+ oxidoreductase (CoA-propanoylating) (EC 1.2.1.27), no gene assigned.
- 2 2-methylbutanoyl-CoA(4-) + O2 => 2 2-methylcrotonoyl-CoA(4-) + 2 H2O in the cytosol. (S)-2-methylbutanoyl-CoA:oxygen 2,3-oxidoreductase (EC 1.3.99.2), encoded by 657308.3.peg.1999.
- (R)-2,3-Dihydroxy-3-methylbutanoate => 3-methyl-2-oxobutanoate + H2O in the cytosol. dihydroxy-acid dehydratase (2,3-dihydroxy-3-methylbutanoate) (EC 4.2.1.9), no gene assigned.
- 3-Carboxy-3-hydroxy-4-methylpentanoate + CoA + H+ <=> 3-methyl-2-oxobutanoate + Acetyl-CoA + H2O in the cytosol. 3-methyl-2-oxobutanoate synthase, encoded by 657308.3.peg.1832.
- 3-methyl-2-oxobutanoate + CoA + NAD+ => CO2 + isobutyryl-CoA(4-) + NADH in the cytosol. 2-oxoisovalerate dehydrogenase (acylating; 3-methyl-2-oxobutanoate) (EC 1.2.1.25), no gene assigned.
- 2 isobutyryl-CoA(4-) + O2 => 2 2-Methylprop-2-enoyl-CoA + 2 H2O in the cytosol. acyl-CoA dehydrogenase (Isobutiryl-CoA) (EC 1.3.99.2), encoded by 657308.3.peg.1999.
- 2-Oxoglutarate + L-valine <=> 3-methyl-2-oxobutanoate + L-glutamate(1-) in the cytosol. Valine Transaminase (EC 2.6.1.42, 2.6.1.6), encoded by 657308.3.peg.657.
- 2-Oxoglutarate + L-isoleucine <=> 3-methyl-2-oxopentanoate + L-glutamate(1-) in the cytosol. Isoleucine Transaminase (EC 2.6.1.42), encoded by 657308.3.peg.657.
- 2-Oxoglutarate + L-leucine <=> 4-methyl-2-oxopentanoate + L-glutamate(1-) in the cytosol. Leucine Transaminase (EC 2.6.1.42, 2.6.1.6, 2.6.1.67), encoded by 657308.3.peg.657.
- Acetyl-CoA + H2O + pyruvate => (R)-2-Methylmalate + CoA + H+ in the cytosol. citramalate synthase, encoded by 657308.3.peg.656.
- 3-Carboxy-2-hydroxy-4-methylpentanoate + NAD+ <=> 3-Carboxy-4-methyl-2-oxopentanoate + H+ + NADH in the cytosol. 3-isopropylmalate dehydrogenase (EC 1.1.1.85), encoded by 657308.3.peg.557 and 657308.3.peg.558.
- 3-Carboxy-4-methyl-2-oxopentanoate + H+ => 4-methyl-2-oxopentanoate + CO2 in the cytosol. 2-Oxo-4-methyl-3-carboxypentanoate decarboxylation (EC 1.1.1.85), no gene assigned.
- 3-Carboxy-2-hydroxy-4-methylpentanoate <=> 2-Isopropylmaleate + H2O in the cytosol. 3-isopropylmalate dehydratase (EC 4.2.1.33), encoded by 657308.3.peg.559 and 657308.3.peg.560.
- 2-Isopropylmaleate + H2O <=> 3-Carboxy-3-hydroxy-4-methylpentanoate in the cytosol. 2-isopropylmalate hydratase (EC 4.2.1.33), encoded by 657308.3.peg.559 and 657308.3.peg.560.
- (R)-2,3-Dihydroxy-3-methylbutanoate + NADP+ <=> (S)-2-Acetolactate + H+ + NADPH in the cytosol. ketol-acid reductoisomerase (2,3-dihydroxy-3-methylbutanoate) (EC 1.1.1.383, 1.1.1.86), encoded by 657308.3.peg.1882.
- (S)-2-Acetolactate + Thiamine diphosphate <=> Hydroxy ethyl Thiamin diphosphate + pyruvate in the cytosol. 2-Acetolactate pyruvate-lyase (carboxylating) (EC 2.2.1.6), encoded by 657308.3.peg.1883 and 657308.3.peg.1884.
- 2-Oxobutanoate + Hydroxy ethyl Thiamin diphosphate <=> (S)-2-Aceto-2-hydroxybutanoate + Thiamine diphosphate in the cytosol. (S)-2-Aceto-2-hydroxybutanoate pyruvate-lyase (carboxylating), encoded by 657308.3.peg.1883 and 657308.3.peg.1884.
- (S)-2-Aceto-2-hydroxybutanoate <=> (R)-3-Hydroxy-3-methyl-2-oxopentanoate in the cytosol. (S)-2-Aceto-2-hydroxybutanoate isomerase, encoded by 657308.3.peg.1882.
- (R)-2,3-Dihydroxy-3-methylpentanoate + NADP+ <=> (R)-3-Hydroxy-3-methyl-2-oxopentanoate + H+ + NADPH in the cytosol. (R)-2,3-Dihydroxy-3-methylpentanoate:NADP+ oxidoreductase, encoded by 657308.3.peg.1882.
- (S)-2-Aceto-2-hydroxybutanoate + H+ + NADPH <=> (R)-2,3-Dihydroxy-3-methylpentanoate + NADP+ in the cytosol. ketol-acid reductoisomerase (2-Acetolactate) (EC 1.1.1.86), encoded by 657308.3.peg.1882.
- (R)-2,3-Dihydroxy-3-methylpentanoate => 3-methyl-2-oxopentanoate + H2O in the cytosol. Dihydroxy-acid dehydratase (2,3-dihydroxy-3-methylpentanoate) (EC 4.2.1.9), no gene assigned.
- H+ + pyruvate + Thiamine diphosphate => CO2 + Hydroxy ethyl Thiamin diphosphate in the cytosol. pyruvatethiamin diphosphate acetaldehydetransferase, encoded by 657308.3.peg.1883 and 657308.3.peg.1884.
- S-Acetyldihydrolipoamide + Thiamine diphosphate => Hydroxy ethyl Thiamin diphosphate + lipoamide in the cytosol. Lipoamide synthase, no gene assigned.
- (S)-2-Acetolactate <=> 2-Oxo-3-hydroxyisovalerate in the cytosol. (S)-2-Acetolactate isomerase, encoded by 657308.3.peg.1882.
- (R)-2,3-Dihydroxy-3-methylbutanoate + NADP+ <=> 2-Oxo-3-hydroxyisovalerate + H+ + NADPH in the cytosol. ketol-acid reductoisomerase (2,3-dihydroxy-3-methylbutanoate), encoded by 657308.3.peg.1882.

Genes: 657308.3.peg.1882, 657308.3.peg.1832, 657308.3.peg.1883, 657308.3.peg.1884, 657308.3.peg.1999, 657308.3.peg.656, 657308.3.peg.657, 657308.3.peg.557, 657308.3.peg.558, 657308.3.peg.559, 657308.3.peg.560